A KEGG organism pathway
Organism: Escherichia coli KO11FL (Prokaryotes > Bacteria > Enterobacteria > Escherichia)
The steps and any description are KEGG's general ones. This genome's genes are matched to them by orthology.

## Reaction sequence 1
Step 1: 3-Phospho-D-glycerate => 3-Phosphonooxypyruvate. 3-Phospho-D-glycerate + NAD+ <=> 3-Phosphonooxypyruvate + NADH + H+ (R01513, EC 1.1.1.95). Catalysed by D-3-phosphoglycerate dehydrogenase / 2-oxoglutarate reductase: serA (KO11_08205).
Step 2: 3-Phosphonooxypyruvate => O-Phospho-L-serine. O-Phospho-L-serine + 2-Oxoglutarate <=> 3-Phosphonooxypyruvate + L-Glutamate (R04173, EC 2.6.1.52). Catalysed by phosphoserine aminotransferase: serC (KO11_18195).
Step 3: O-Phospho-L-serine => L-Serine. O-Phospho-L-serine + H2O <=> L-Serine + Orthophosphate (R00582, EC 3.1.3.3). Catalysed by phosphoserine phosphatase: serB (KO11_23580).

## Reaction sequence 2 (genes listed for only part of it)
Step 1: Formaldehyde => Glycerone. Reaction R01440. No gene is listed for this step.
Step 2: Glycerone => Glycerone phosphate. Reaction R01011. No gene is listed for this step.
Step 3: Glycerone phosphate <=> D-Fructose 1,6-bisphosphate. D-Fructose 1,6-bisphosphate <=> Glycerone phosphate + D-Glyceraldehyde 3-phosphate (R01068, EC 4.1.2.13). Catalysed by fructose-bisphosphate aldolase, class II: fbaA (KO11_08145); fructose-bisphosphate aldolase, class I: fbaB (KO11_12135).
Step 4: D-Fructose 1,6-bisphosphate => D-Fructose 6-phosphate. D-Fructose 1,6-bisphosphate + H2O <=> D-Fructose 6-phosphate + Orthophosphate (R00762, EC 3.1.3.11). Catalysed by fructose-1,6-bisphosphatase II: glpX (KO11_02730), yggF (KO11_08095); fructose-1,6-bisphosphatase I: fbp (KO11_22795).

## Further reactions
* Glycine => L-Serine. 5,10-Methylenetetrahydrofolate + Glycine + H2O <=> Tetrahydrofolate + L-Serine (R00945, EC 2.1.2.1). Catalysed by glycine hydroxymethyltransferase: glyA (KO11_10065).
* 2-Phospho-D-glycerate <=> Phosphoenolpyruvate. 2-Phospho-D-glycerate <=> Phosphoenolpyruvate + H2O (R00658, EC 4.2.1.11). Catalysed by enolase 1/2/3: eno (KO11_09070).
* Phosphoenolpyruvate => Oxaloacetate. Orthophosphate + Oxaloacetate <=> H2O + Phosphoenolpyruvate + CO2 (R00345, EC 4.1.1.31). Catalysed by phosphoenolpyruvate carboxylase: ppc (KO11_02550).
* Oxaloacetate => (S)-Malate. (S)-Malate + NAD+ <=> Oxaloacetate + NADH + H+ (R00342, EC 1.1.1.37). Catalysed by malate dehydrogenase: mdh (KO11_06520).
* Acetate <=> Acetyl phosphate. ATP + Acetate <=> ADP + Acetyl phosphate (R00315, EC 2.7.2.1). Catalysed by acetate kinase: ackA (KO11_11215).
* Acetyl phosphate <=> Acetyl-CoA. Acetyl-CoA + Orthophosphate <=> CoA + Acetyl phosphate (R00230, EC 2.3.1.8). Catalysed by phosphate acetyltransferase: pta (KO11_11210).
* Acetate <=> Acetyl-CoA. ATP + Acetate + CoA <=> AMP + Diphosphate + Acetyl-CoA (R00235, EC 6.2.1.1). Catalysed by acetyl-CoA synthetase: acs (KO11_02020).
* (2R)-3-Sulfolactate => 3-Sulfopyruvate. (2R)-3-Sulfolactate + NAD+ <=> 3-Sulfopyruvate + NADH + H+ (R07136, EC 1.1.1.37). Catalysed by malate dehydrogenase: mdh.
* D-Fructose 6-phosphate => D-Fructose 1,6-bisphosphate. ATP + D-Fructose 6-phosphate <=> ADP + D-Fructose 1,6-bisphosphate (R00756, EC 2.7.1.11). Catalysed by 6-phosphofructokinase 1: pfkA (KO11_02775); 6-phosphofructokinase 2: pfkB (KO11_14125).
* L-Serine => 5,10-Methylenetetrahydromethanopterin. L-Serine + 5,6,7,8-Tetrahydromethanopterin <=> 5,10-Methylenetetrahydromethanopterin + Glycine + H2O (R09099, EC 2.1.2.1). Catalysed by glycine hydroxymethyltransferase: glyA.
* 2-Phospho-D-glycerate <=> 3-Phospho-D-glycerate (R01518, EC 5.4.2.11, 5.4.2.12). Catalysed by 2,3-bisphosphoglycerate-dependent phosphoglycerate mutase: gpmA (KO11_20005); 2,3-bisphosphoglycerate-independent phosphoglycerate mutase: gpmM (KO11_04625); 2,3-bisphosphoglycerate-dependent phosphoglycerate mutase: ytjC (KO11_23615).
* Formate => CO2. Formate + NAD+ <=> H+ + CO2 + NADH (R00519, EC 1.17.1.9). Catalysed by formate dehydrogenase major subunit: KO11_03110, fdoG (KO11_03115); formate dehydrogenase iron-sulfur subunit: fdoH (KO11_03120); formate dehydrogenase subunit gamma: fdoI (KO11_03125).
* CO2 => Formate. CO2 + Hydrogen <=> Formate (R12754, EC 1.17.98.5). Catalysed by formate dehydrogenase (hydrogenase) / hydrogen-dependent carbon dioxide reductase: fdhF1 (KO11_01960).
* Pyruvate => Phosphoenolpyruvate. ATP + Pyruvate + H2O <=> AMP + Phosphoenolpyruvate + Orthophosphate (R00199, EC 2.7.9.2). Catalysed by pyruvate, water dikinase: pps (KO11_14235).
* S-(Hydroxymethyl)glutathione => S-Formylglutathione. S-(Hydroxymethyl)glutathione + NAD+ <=> S-Formylglutathione + NADH + H+ (R06983, EC 1.1.1.284). Catalysed by S-(hydroxymethyl)glutathione dehydrogenase / alcohol dehydrogenase: frmA (KO11_21800).
* S-Formylglutathione => Formate. S-Formylglutathione + H2O <=> Formate + Glutathione (R00527, EC 3.1.2.12). Catalysed by S-formylglutathione hydrolase: frmB (KO11_21805), yeiG (KO11_11860).
* Trimethylamine N-oxide => Trimethylamine. Trimethylamine + 2 Ferricytochrome c + H2O <=> Trimethylamine N-oxide + 2 Ferrocytochrome c + 2 H+ (R02560, EC 1.7.2.3). Catalysed by trimethylamine-N-oxide reductase (cytochrome c): torA (KO11_17740); trimethylamine-N-oxide reductase (cytochrome c): torZ (KO11_13335).

## Other genes on the map
* torC (KO11_17745): trimethylamine N-oxide reductase cytochrome c-type subunit [K03532]
* torD (KO11_17735): chaperone protein TorD [K03533]
* torY (KO11_13330): TMAO reductase III (TorYZ), cytochrome c-type subunit TorY [K07821]

This pathway is Methane metabolism - Escherichia coli KO11FL.
KEGG pathway ekf00680
Class: Metabolism > Energy metabolism

Methane is metabolized principally by methanotrophs and methanogens in the global carbon cycle. Methanotrophs consume methane as the only source of carbon, while methanogens produce methane as a metabolic byproduct. Methylotrophs, which are microorganisms that can obtain energy for growth by oxidizing one-carbon compounds, such as methanol and methane, are situated between methanotrophs and methanogens. Methanogens can obtain energy for growth by converting a limited number of substrates to methane under anaerobic conditions. Three types of methanogenic pathways are known: CO2 to methane, methanol to methane, and acetate to methane. Methanogens use 2-mercaptoethanesulfonate (CoM; coenzyme M) as the terminal methyl carrier in methanogenesis and have four enzymes for CoM biosynthesis. Coenzyme B-Coenzyme M heterodisulfide reductase (Hdr), requiring for the final reaction steps of methanogenic pathway, is divided into two types: cytoplasmic HdrABC in most methanogens and membrane-bound HdrED in Methanosarcina species. In methanotrophs and methyltrophs methane is oxidized to form formaldehyde, which is at the diverging point for further oxidation to CO2 for energy source and assimilation for biosynthesis. There are three pathways that convert formaldehyde to C2 or C3 compounds: serine pathway, ribulose monophosphate pathway, and xylulose monophosphate pathway. The first two pathways are found in prokaryotes and the third is found in yeast. As a special case of methylotrophs, various amines can be used as carbon sources in trimethylamine metabolism.

## Modules complete in this genome
* Serine biosynthesis, glycerate-3P => serine (M00020)
